One subsystem of EMBL GEMs Desulfovibrio desulfuricans subsp desulfuricans DSM 642, a genome-scale metabolic model of Desulfovibrio desulfuricans subsp desulfuricans DSM 642: 18 reactions and 9 genes.
The model file names no subsystems; reactions are grouped by the subsystem or pathway that their identifiers have in BiGG, VMH, KEGG or MetaCyc, so a group may be only a fragment of its pathway.

- 3-Methylbutanoic acid [extracellular space] <=> 3-Methylbutanoic acid [periplasm]. 3-methylbutanoic acid transport via diffusion (extracellular to periplasm), encoded by J8J02_RS02400 [WP_022657767_1] or pal [WP_022658277_1].
- 4-Hydroxybenzoate [extracellular space] <=> 4-Hydroxybenzoate [periplasm]. 4-Hydroxybenzoate transport (extracellular), encoded by J8J02_RS02400 [WP_022657767_1] or pal [WP_022658277_1].
- Arsenate [extracellular space] <=> Arsenate [periplasm]. Arsenate transporter (extracellular to periplasm), encoded by J8J02_RS02400 [WP_022657767_1] or pal [WP_022658277_1].
- Butanol [extracellular space] <=> Butanol [periplasm]. Butanol transport via diffusion (extracellular to periplasm), encoded by J8J02_RS02400 [WP_022657767_1] or pal [WP_022658277_1].
- Benzoate [extracellular space] <=> Benzoate [periplasm]. Benzoate transport via diffusion (extracellular to periplasm), encoded by J8J02_RS02400 [WP_022657767_1] or pal [WP_022658277_1].
- Catechol [extracellular space] <=> Catechol [periplasm]. Catechol transport via diffusion  extracellular to periplasm, no gene assigned.
- Fe-enterobactin [extracellular space] + H+ [periplasm] => H+ [cytosol] + Fe-enterobactin [periplasm]. Fe-enterobactin transport via ton system (extracellular), encoded by WP_022658554.1 and WP_022658637.1 and WP_027180776.1 and WP_081640419.1.
- Guanine [extracellular space] <=> Guanine [periplasm]. Guanine transport via diffusion (extracellular to periplasm), encoded by J8J02_RS02400 [WP_022657767_1] or pal [WP_022658277_1].
- KDO(2)-lipid IV(A) [periplasm] => KDO(2)-lipid IV(A) [extracellular space]. KDO(2)-lipid IV A transport via vector (periplasm to extracellular), no gene assigned.
- Myo-Inositol hexakisphosphate [extracellular space] => Myo-Inositol hexakisphosphate [periplasm]. Myo-inositol phosphate transport via diffusion (extracellular to periplasm), no gene assigned.
- Oxalate [extracellular space] <=> Oxalate [periplasm]. Oxalate:Formate antiporter (extracellular to periplasm), encoded by J8J02_RS02400 [WP_022657767_1] or pal [WP_022658277_1].
- Protoheme [periplasm] => Protoheme [extracellular space]. Protoheme transport irreversible out via diffusion (periplasm to extracellular), no gene assigned.
- H+ [periplasm] + Salmochelin-S4-Fe-III [extracellular space] => H+ [cytosol] + Salmochelin-S4-Fe-III [periplasm]. Salmochelin S4 Fe III transport via ton system extracellular, encoded by WP_022658554.1 and WP_022658637.1 and WP_027180776.1 and WP_081640419.1.
- Toluene [extracellular space] <=> Toluene [periplasm]. Toluene  outer membrane porin transport, encoded by J8J02_RS02400 [WP_022657767_1] or pal [WP_022658277_1].
- Novobiocin [extracellular space] <=> Novobiocin [periplasm]. Novobiocin transport via diffusion (extracellular to periplasm), spontaneous (no gene).
- H+ [periplasm] + Novobiocin [periplasm] => H+ [cytosol] + Novobiocin [extracellular space]. Novobiocin transport via TolC system, encoded by WP_022658310.1 and WP_022658311.1 and J8J02_RS11995 [WP_022659515_1].
- Rifampin [extracellular space] <=> Rifampin [periplasm]. Rifampin transport via diffusion (extracellular to periplasm), spontaneous (no gene).
- H+ [periplasm] + Rifampin [periplasm] => H+ [cytosol] + Rifampin [extracellular space]. Rifampin transport via TolC system, encoded by WP_022658310.1 and WP_022658311.1 and J8J02_RS11995 [WP_022659515_1].

Subsystem: Transport, Outer Membrane